Drug metabolism - cytochrome P450 in Limosilactobacillus reuteri
Subsystem of Lactobacillus reuteri strain 107e (Tjmoutinho/Lactobacillus), a genome-scale metabolic model of Limosilactobacillus reuteri. It holds 3 reactions and 4 genes.
The model file names no subsystems; reactions are grouped by the subsystem or pathway that their identifiers have in BiGG, VMH, KEGG or MetaCyc, so a group may be only a fragment of its pathway.

1. 4-hydroxy-5-phenyltetrahydro-1,3-oxazin-2-one:NAD+ oxidoreductase (rxn11838_c), EC 1.1.1.1
   NAD + 4-Hydroxy-5-phenyltetrahydro-1,3-oxazin-2-one ⇌ NADH + H+ + 5-Phenyl-1,3-oxazinane-2,4-dione  (cytosol)
   Genes: 1598_._336_._peg_._421 or 1598_._336_._peg_._468 or 1598_._336_._peg_._675 or 1598_._336_._peg_._725

2. alcophosphamide:NAD+ oxidoreductase (rxn11809_c), EC 1.1.1.1
   NADH + H+ + Aldophosphamide ⇌ NAD + Alcophosphamide  (cytosol)
   Genes: 1598_._336_._peg_._421 or 1598_._336_._peg_._468 or 1598_._336_._peg_._675 or 1598_._336_._peg_._725

3. 2-phenyl-1,3-propanediol monocarbamate:NAD+ oxidoreductase (rxn11834_c), EC 1.1.1.1
   NAD + 2-Phenyl-1,3-propanediol monocarbamate ⇌ NADH + H+ + 3-Carbamoyl-2-phenylpropionaldehyde  (cytosol)
   Genes: 1598_._336_._peg_._421 or 1598_._336_._peg_._468 or 1598_._336_._peg_._675 or 1598_._336_._peg_._725

Genes: 1598_._336_._peg_._421, 1598_._336_._peg_._468, 1598_._336_._peg_._675, 1598_._336_._peg_._725